# Biosynthesis of cofactors - Leisingera sp. M523 (part 1 of 2)
KEGG pathway leim01240
Organism: Leisingera sp. M523 (Prokaryotes > Bacteria > Alphaproteobacteria > Leisingera)
Derived from the reference map by orthology, which does not show that the pathway is active here.
Class: Pathway map

## Cobalamin biosynthesis, aerobic, uroporphyrinogen III => precorrin 2 => cobyrinate a,c-diamide (module M00925, complete in this genome)
1. Uroporphyrinogen III => Precorrin 2. 2 S-Adenosyl-L-methionine + Uroporphyrinogen III <=> 2 S-Adenosyl-L-homocysteine + Precorrin 2 (R03194, EC 2.1.1.107). Catalysed by uroporphyrin-III C-methyltransferase / precorrin-2 dehydrogenase / sirohydrochlorin ferrochelatase: cobA (K3557_14845); uroporphyrin-III C-methyltransferase: cobA (K3557_10980), cobA (K3557_12785).
2. Precorrin 2 => Precorrin 3A. S-Adenosyl-L-methionine + Precorrin 2 <=> S-Adenosyl-L-homocysteine + Precorrin 3A + H+ (R03948, EC 2.1.1.130). Catalysed by precorrin-2/cobalt-factor-2 C20-methyltransferase: K3557_12750.
3. Precorrin 3A => Precorrin 3B. Precorrin 3A + Oxygen + NADH + H+ <=> Precorrin 3B + NAD+ + H2O (R05217, EC 1.14.13.83). Catalysed by precorrin-3B synthase: cobG (K3557_12740).
4. Precorrin 3B => Precorrin 4. S-Adenosyl-L-methionine + Precorrin 3B <=> S-Adenosyl-L-homocysteine + Precorrin 4 (R05180, EC 2.1.1.131). Catalysed by precorrin-3B C17-methyltransferase / cobalt-factor III methyltransferase: cobJ (K3557_12755).
5. Precorrin 4 => Precorrin 5. S-Adenosyl-L-methionine + Precorrin 4 <=> S-Adenosyl-L-homocysteine + Precorrin 5 (R05181, EC 2.1.1.133). Catalysed by precorrin-4/cobalt-precorrin-4 C11-methyltransferase: cobM (K3557_12775).
6. Precorrin 5 => Precorrin 6X. Precorrin 6X + Acetate + S-Adenosyl-L-homocysteine <=> Precorrin 5 + S-Adenosyl-L-methionine + H2O (R05219, EC 2.1.1.152). Catalysed by precorrin-6A synthase: cobF (K3557_12790).
7. Precorrin 6X => Precorrin 6Y. Precorrin 6Y + NADP+ <=> Precorrin 6X + NADPH + H+ (R05150, EC 1.3.1.54). Catalysed by precorrin-6A/cobalt-precorrin-6A reductase: K3557_12760.
8. Precorrin 6Y => Precorrin 8X. 2 S-Adenosyl-L-methionine + Precorrin 6Y <=> 2 S-Adenosyl-L-homocysteine + Precorrin 8X + CO2 (R05149, EC 2.1.1.132). Catalysed by precorrin-6B C5,15-methyltransferase / cobalt-precorrin-6B C5,C15-methyltransferase: cbiE (K3557_12765).
9. Precorrin 8X <=> Hydrogenobyrinate (R05177, EC 5.4.99.61). Catalysed by precorrin-8X/cobalt-precorrin-8 methylmutase: K3557_12745.
10. Hydrogenobyrinate => Hydrogenobyrinate a,c diamide. Hydrogenobyrinate + 2 L-Glutamine + 2 ATP + 2 H2O <=> Hydrogenobyrinate a,c diamide + 2 Orthophosphate + 2 L-Glutamate + 2 ADP (R05224, EC 6.3.5.9). Catalysed by cobyrinic acid a,c-diamide synthase: K3557_12780.
11. Hydrogenobyrinate a,c diamide => Cob(II)yrinate a,c diamide. Hydrogenobyrinate a,c diamide + Cobalt ion + ATP + H2O <=> Cob(II)yrinate a,c diamide + Orthophosphate + ADP + H+ (R05227, EC 6.6.1.2). Catalysed by cobaltochelatase CobN: cobN (K3557_12735); cobaltochelatase CobS: cobS (K3557_11730); cobaltochelatase CobT: cobT (K3557_11735).

## Cobalamin biosynthesis, cobyrinate a,c-diamide => cobalamin (module M00122, complete in this genome)
1. Cob(II)yrinate a,c diamide => Adenosyl cobyrinate a,c diamide. 2 ATP + 2 Cob(II)yrinate a,c diamide + [Reduced NADPH---hemoprotein reductase] <=> 2 Triphosphate + 2 Adenosyl cobyrinate a,c diamide + [Oxidized NADPH---hemoprotein reductase] (R12184, EC 2.5.1.17). Catalysed by cob(I)alamin adenosyltransferase: K3557_16895; cob(I)alamin adenosyltransferase: cobO (K3557_12720).
2. Adenosyl cobyrinate a,c diamide => Adenosyl cobyrinate hexaamide. Adenosyl cobyrinate a,c diamide + 4 L-Glutamine + 4 ATP + 4 H2O <=> Adenosyl cobyrinate hexaamide + 4 L-Glutamate + 4 Orthophosphate + 4 ADP (R05225, EC 6.3.5.10). Catalysed by adenosylcobyric acid synthase: K3557_04625.
3. Adenosyl cobyrinate hexaamide => Adenosyl cobinamide. ATP + Adenosyl cobyrinate hexaamide + (R)-1-Aminopropan-2-ol <=> ADP + Orthophosphate + Adenosyl cobinamide (R07302, EC 6.3.1.10). Catalysed by cobalamin biosynthesis protein CobC: K3557_17140; adenosylcobinamide-phosphate synthase: cbiB (K3557_17145).
4. Adenosyl cobinamide => Adenosyl cobinamide phosphate. Adenosyl cobinamide + ATP <=> Adenosyl cobinamide phosphate + ADP (R05221, EC 2.7.1.156). Catalysed by adenosylcobinamide kinase / adenosylcobinamide-phosphate guanylyltransferase: cobU (K3557_00960). Alternatively: Adenosyl cobinamide + GTP <=> Adenosyl cobinamide phosphate + GDP (R06558, EC 2.7.1.156). Catalysed by adenosylcobinamide kinase / adenosylcobinamide-phosphate guanylyltransferase: cobU.
- Alternative to steps 3-4: Adenosyl cobyrinate hexaamide => Adenosyl cobinamide phosphate. Adenosyl cobyrinate hexaamide + D-1-Aminopropan-2-ol O-phosphate + ATP <=> Adenosyl cobinamide phosphate + ADP + Orthophosphate (R06529, EC 6.3.1.10). Catalysed by cobalamin biosynthesis protein CobC: K3557_17140; adenosylcobinamide-phosphate synthase: cbiB.
5. Adenosyl cobinamide phosphate => Adenosine-GDP-cobinamide. Adenosyl cobinamide phosphate + GTP <=> Adenosine-GDP-cobinamide + Diphosphate (R05222, EC 2.7.7.62). Catalysed by adenosylcobinamide kinase / adenosylcobinamide-phosphate guanylyltransferase: cobU.
6. New starting compound: Dimethylbenzimidazole => N1-(5-Phospho-alpha-D-ribosyl)-5,6-dimethylbenzimidazole. Nicotinate D-ribonucleotide + Dimethylbenzimidazole <=> Nicotinate + N1-(5-Phospho-alpha-D-ribosyl)-5,6-dimethylbenzimidazole + H+ (R04148, EC 2.4.2.21). Catalysed by nicotinate-nucleotide--dimethylbenzimidazole phosphoribosyltransferase: cobT (K3557_12195).
7. N1-(5-Phospho-alpha-D-ribosyl)-5,6-dimethylbenzimidazole => alpha-Ribazole. N1-(5-Phospho-alpha-D-ribosyl)-5,6-dimethylbenzimidazole + H2O <=> alpha-Ribazole + Orthophosphate (R04594, EC 3.1.3.73). Catalysed by alpha-ribazole phosphatase: K3557_00955.
8. Adenosine-GDP-cobinamide + alpha-Ribazole => Cobamide coenzyme. Cobamide coenzyme + GMP <=> Adenosine-GDP-cobinamide + alpha-Ribazole (R05223, EC 2.7.8.26). Catalysed by adenosylcobinamide-GDP ribazoletransferase: cobS (K3557_12200).

## Pimeloyl-ACP biosynthesis, BioC-BioH pathway, malonyl-ACP => pimeloyl-ACP (module M00572, complete in this genome)
1. Malonyl-[acyl-carrier protein] => Malonyl-[acp] methyl ester. S-Adenosyl-L-methionine + Malonyl-[acyl-carrier protein] <=> S-Adenosyl-L-homocysteine + Malonyl-[acp] methyl ester (R09543, EC 2.1.1.197). Catalysed by malonyl-CoA O-methyltransferase: bioC (K3557_12070).
2. Malonyl-[acp] methyl ester => 3-Ketoglutaryl-[acp] methyl ester. Malonyl-[acp] methyl ester + Malonyl-[acyl-carrier protein] <=> 3-Ketoglutaryl-[acp] methyl ester + CO2 + Acyl-carrier protein (R10115, EC 2.3.1.179, 2.3.1.41). Catalysed by 3-oxoacyl-[acyl-carrier-protein] synthase I: fabB (K3557_15420); 3-oxoacyl-[acyl-carrier-protein] synthase II: fabF (K3557_07730).
3. 3-Ketoglutaryl-[acp] methyl ester => 3-Hydroxyglutaryl-[acp] methyl ester. 3-Ketoglutaryl-[acp] methyl ester + NADPH + H+ <=> 3-Hydroxyglutaryl-[acp] methyl ester + NADP+ (R10116, EC 1.1.1.100). Catalysed by 3-oxoacyl-[acyl-carrier protein] reductase: fabG (K3557_07705), K3557_11265, K3557_19945.
4. 3-Hydroxyglutaryl-[acp] methyl ester => Enoylglutaryl-[acp] methyl ester. 3-Hydroxyglutaryl-[acp] methyl ester <=> Enoylglutaryl-[acp] methyl ester + H2O (R10117, EC 4.2.1.59). Catalysed by 3-hydroxyacyl-[acyl-carrier-protein] dehydratase: fabZ (K3557_09370).
5. Enoylglutaryl-[acp] methyl ester => Glutaryl-[acp] methyl ester. Enoylglutaryl-[acp] methyl ester + NADPH + H+ <=> Glutaryl-[acp] methyl ester + NADP+ (R10118, EC 1.3.1.10). Catalysed by enoyl-[acyl-carrier protein] reductase I: fabI (K3557_08265), K3557_15425.
6. Glutaryl-[acp] methyl ester => 3-Ketopimeloyl-[acp] methyl ester. Glutaryl-[acp] methyl ester + Malonyl-[acyl-carrier protein] <=> 3-Ketopimeloyl-[acp] methyl ester + CO2 + Acyl-carrier protein (R10119, EC 2.3.1.179, 2.3.1.41). Catalysed by 3-oxoacyl-[acyl-carrier-protein] synthase I: fabB; 3-oxoacyl-[acyl-carrier-protein] synthase II: fabF.
7. 3-Ketopimeloyl-[acp] methyl ester => 3-Hydroxypimeloyl-[acp] methyl ester. 3-Ketopimeloyl-[acp] methyl ester + NADPH + H+ <=> 3-Hydroxypimeloyl-[acp] methyl ester + NADP+ (R10120, EC 1.1.1.100). Catalysed by 3-oxoacyl-[acyl-carrier protein] reductase: fabG, K3557_11265, K3557_19945.
8. 3-Hydroxypimeloyl-[acp] methyl ester => Enoylpimeloyl-[acp] methyl ester. 3-Hydroxypimeloyl-[acp] methyl ester <=> Enoylpimeloyl-[acp] methyl ester + H2O (R10121, EC 4.2.1.59). Catalysed by 3-hydroxyacyl-[acyl-carrier-protein] dehydratase: fabZ.
9. Enoylpimeloyl-[acp] methyl ester => Pimeloyl-[acyl-carrier protein] methyl ester. Enoylpimeloyl-[acp] methyl ester + NADPH + H+ <=> Pimeloyl-[acyl-carrier protein] methyl ester + NADP+ (R10122, EC 1.3.1.10). Catalysed by enoyl-[acyl-carrier protein] reductase I: fabI, K3557_15425.
10. Pimeloyl-[acyl-carrier protein] methyl ester => Pimeloyl-[acyl-carrier protein]. Pimeloyl-[acyl-carrier protein] methyl ester + H2O <=> Pimeloyl-[acyl-carrier protein] + Methanol (R09725, EC 3.1.1.85). Catalysed by pimeloyl-[acyl-carrier protein] methyl ester esterase: K3557_12075.

## Tetrahydrofolate biosynthesis, GTP => THF (module M00126, complete in this genome)
1. GTP => Formamidopyrimidine nucleoside triphosphate. GTP + H2O <=> Formamidopyrimidine nucleoside triphosphate (R00428, EC 3.5.4.16). Catalysed by GTP cyclohydrolase IB: folE2 (K3557_10440).
2. Formamidopyrimidine nucleoside triphosphate => 2,5-Diaminopyrimidine nucleoside triphosphate. Formamidopyrimidine nucleoside triphosphate + H2O <=> 2,5-Diaminopyrimidine nucleoside triphosphate + Formate (R05046, EC 3.5.4.16). Catalysed by GTP cyclohydrolase IB: folE2.
3. 2,5-Diaminopyrimidine nucleoside triphosphate <=> 2,5-Diamino-6-(5'-triphosphoryl-3',4'-trihydroxy-2'-oxopentyl)-amino-4-oxopyrimidine (R05048, EC 3.5.4.16). Catalysed by GTP cyclohydrolase IB: folE2.
4. 2,5-Diamino-6-(5'-triphosphoryl-3',4'-trihydroxy-2'-oxopentyl)-amino-4-oxopyrimidine => 7,8-Dihydroneopterin 3'-triphosphate. 7,8-Dihydroneopterin 3'-triphosphate + H2O <=> 2,5-Diamino-6-(5'-triphosphoryl-3',4'-trihydroxy-2'-oxopentyl)-amino-4-oxopyrimidine (R04639, EC 3.5.4.16). Catalysed by GTP cyclohydrolase IB: folE2.
5. 7,8-Dihydroneopterin 3'-triphosphate => Dihydroneopterin phosphate. 7,8-Dihydroneopterin 3'-triphosphate + H2O <=> Dihydroneopterin phosphate + Diphosphate (R04638, EC 3.6.1.67). Catalysed by dihydroneopterin triphosphate diphosphatase: K3557_02995.
6. Dihydroneopterin phosphate => 7,8-Dihydroneopterin. Reaction R04621. No gene is listed for this step.
7. 7,8-Dihydroneopterin => 6-(Hydroxymethyl)-7,8-dihydropterin. 7,8-Dihydroneopterin <=> Glycolaldehyde + 6-(Hydroxymethyl)-7,8-dihydropterin (R03504, EC 4.1.2.25). Catalysed by 7,8-dihydroneopterin aldolase/epimerase/oxygenase: K3557_03500.
8. 6-(Hydroxymethyl)-7,8-dihydropterin => 6-Hydroxymethyl-7,8-dihydropterin diphosphate. ATP + 6-(Hydroxymethyl)-7,8-dihydropterin <=> AMP + 6-Hydroxymethyl-7,8-dihydropterin diphosphate (R03503, EC 2.7.6.3). Catalysed by 2-amino-4-hydroxy-6-hydroxymethyldihydropteridine diphosphokinase: folK (K3557_17055).
9. From the product of step 7: 6-(Hydroxymethyl)-7,8-dihydropterin => Dihydropteroate. 6-(Hydroxymethyl)-7,8-dihydropterin + 4-Aminobenzoate <=> Dihydropteroate + H2O (R03066, EC 2.5.1.15). Catalysed by dihydropteroate synthase: folP (K3557_03505).
10. From the product of step 8: 6-Hydroxymethyl-7,8-dihydropterin diphosphate => Dihydropteroate. 6-Hydroxymethyl-7,8-dihydropterin diphosphate + 4-Aminobenzoate <=> Diphosphate + Dihydropteroate (R03067, EC 2.5.1.15). Catalysed by dihydropteroate synthase: folP.
11. Dihydropteroate => Dihydrofolate. ATP + Dihydropteroate + L-Glutamate <=> ADP + Orthophosphate + Dihydrofolate (R02237, EC 6.3.2.12, 6.3.2.17). Catalysed by dihydrofolate synthase / folylpolyglutamate synthase: K3557_20125.
12. Dihydrofolate <=> Tetrahydrofolate. Tetrahydrofolate + NAD+ <=> Dihydrofolate + NADH + H+ (R00936, EC 1.5.1.3). Catalysed by dihydrofolate reductase: K3557_05790. Alternatively: Tetrahydrofolate + NADP+ <=> Dihydrofolate + NADPH + H+ (R00939, EC 1.5.1.3). Catalysed by dihydrofolate reductase: K3557_05790.

## Pyrimidine ribonucleotide biosynthesis, UMP => UDP/UTP,CDP/CTP (module M00052, complete in this genome)
1. UMP <=> UDP. ATP + UMP <=> ADP + UDP (R00158, EC 2.7.4.22). Catalysed by uridylate kinase: pyrH (K3557_09410).
2. UDP <=> UTP. ATP + UDP <=> ADP + UTP (R00156, EC 2.7.4.6). Catalysed by nucleoside-diphosphate kinase: ndk (K3557_06505).
3. UTP => CTP. ATP + UTP + Ammonia <=> ADP + Orthophosphate + CTP (R00571, EC 6.3.4.2). Catalysed by CTP synthase: K3557_04720. Alternatively: ATP + UTP + L-Glutamine + H2O <=> ADP + Orthophosphate + CTP + L-Glutamate (R00573, EC 6.3.4.2). Catalysed by CTP synthase: K3557_04720.
4. CTP <=> CDP. ATP + CDP <=> ADP + CTP (R00570, EC 2.7.4.6). Catalysed by nucleoside-diphosphate kinase: ndk.

## NAD biosynthesis, aspartate => quinolinate => NAD (module M00115, complete in this genome)
1. L-Aspartate => Iminoaspartate. L-Aspartate + Oxygen <=> Iminoaspartate + Hydrogen peroxide (R00481, EC 1.4.3.16). Catalysed by L-aspartate oxidase: K3557_15660.
2. Iminoaspartate => Quinolinate. Quinolinate + 2 H2O + Orthophosphate <=> Iminoaspartate + Glycerone phosphate (R04292, EC 2.5.1.72). Catalysed by quinolinate synthase: nadA (K3557_15655).
3. Quinolinate => Nicotinate D-ribonucleotide. Nicotinate D-ribonucleotide + Diphosphate + CO2 <=> Quinolinate + 5-Phospho-alpha-D-ribose 1-diphosphate (R03348, EC 2.4.2.19). Catalysed by nicotinate-nucleotide pyrophosphorylase (carboxylating): nadC (K3557_15665).
4. Nicotinate D-ribonucleotide => Deamino-NAD+. ATP + Nicotinate D-ribonucleotide <=> Diphosphate + Deamino-NAD+ (R03005, EC 2.7.7.18). Catalysed by nicotinate-nucleotide adenylyltransferase: K3557_01175.
5. Deamino-NAD+ => NAD+. ATP + Deamino-NAD+ + Ammonia <=> AMP + Diphosphate + NAD+ (R00189, EC 6.3.1.5). Catalysed by NAD+ synthase: K3557_01060.

## Coenzyme A biosynthesis, pantothenate => CoA (module M00120, complete in this genome)
1. Pantothenate => D-4'-Phosphopantothenate. ATP + Pantothenate <=> ADP + D-4'-Phosphopantothenate (R03018, EC 2.7.1.33). Catalysed by type III pantothenate kinase: K3557_11320.
2. D-4'-Phosphopantothenate => (R)-4'-Phosphopantothenoyl-L-cysteine. CTP + D-4'-Phosphopantothenate + L-Cysteine <=> CMP + Diphosphate + (R)-4'-Phosphopantothenoyl-L-cysteine (R04231, EC 6.3.2.5). Catalysed by phosphopantothenoylcysteine decarboxylase / phosphopantothenate---cysteine ligase: coaBC (K3557_00975).
3. (R)-4'-Phosphopantothenoyl-L-cysteine => Pantetheine 4'-phosphate. (R)-4'-Phosphopantothenoyl-L-cysteine <=> Pantetheine 4'-phosphate + CO2 (R03269, EC 4.1.1.36). Catalysed by phosphopantothenoylcysteine decarboxylase / phosphopantothenate---cysteine ligase: coaBC.
4. Pantetheine 4'-phosphate => Dephospho-CoA. ATP + Pantetheine 4'-phosphate <=> Diphosphate + Dephospho-CoA (R03035, EC 2.7.7.3). Catalysed by pantetheine-phosphate adenylyltransferase: coaD (K3557_08060).
5. Dephospho-CoA => CoA. ATP + Dephospho-CoA <=> ADP + CoA (R00130, EC 2.7.1.24). Catalysed by dephospho-CoA kinase: coaE (K3557_18755).

## Biotin biosynthesis, pimeloyl-ACP/CoA => biotin (module M00123, complete in this genome)
1. Pimeloyl-[acyl-carrier protein] => 8-Amino-7-oxononanoate. Pimeloyl-[acyl-carrier protein] + L-Alanine <=> 8-Amino-7-oxononanoate + Acyl-carrier protein + CO2 (R10124, EC 2.3.1.47). Catalysed by 8-amino-7-oxononanoate synthase: K3557_12090.
2. New starting compound: Pimeloyl-CoA => 8-Amino-7-oxononanoate. Pimeloyl-CoA + L-Alanine <=> 8-Amino-7-oxononanoate + CoA + CO2 (R03210, EC 2.3.1.47). Catalysed by 8-amino-7-oxononanoate synthase: K3557_12090.
3. 8-Amino-7-oxononanoate => 7,8-Diaminononanoate. S-Adenosyl-L-methionine + 8-Amino-7-oxononanoate <=> S-Adenosyl-4-methylthio-2-oxobutanoate + 7,8-Diaminononanoate (R03231, EC 2.6.1.62). Catalysed by adenosylmethionine---8-amino-7-oxononanoate aminotransferase: bioA (K3557_12080).
4. 7,8-Diaminononanoate => Dethiobiotin. ATP + 7,8-Diaminononanoate + CO2 <=> ADP + Orthophosphate + Dethiobiotin (R03182, EC 6.3.3.3). Catalysed by dethiobiotin synthetase: bioD (K3557_12085).
5. Dethiobiotin => Biotin. Dethiobiotin + Sulfur donor + 2 S-Adenosyl-L-methionine + 2 e- + 2 H+ <=> Biotin + 2 L-Methionine + 2 5'-Deoxyadenosine (R01078, EC 2.8.1.6). Catalysed by biotin synthase: bioB (K3557_12095).

## Molybdenum cofactor biosynthesis, GTP => molybdenum cofactor (module M00880, complete in this genome)
1. GTP => (8S)-3',8-Cyclo-7,8-dihydroguanosine 5'-triphosphate. GTP + S-Adenosyl-L-methionine + Reduced acceptor <=> (8S)-3',8-Cyclo-7,8-dihydroguanosine 5'-triphosphate + 5'-Deoxyadenosine + L-Methionine + Acceptor (R09394, EC 4.1.99.22). Catalysed by GTP 3',8-cyclase: moaA (K3557_11525).
2. (8S)-3',8-Cyclo-7,8-dihydroguanosine 5'-triphosphate => Precursor Z. (8S)-3',8-Cyclo-7,8-dihydroguanosine 5'-triphosphate + H2O <=> Precursor Z + Diphosphate (R11372, EC 4.6.1.17). Catalysed by cyclic pyranopterin monophosphate synthase: moaC (K3557_08215).
3. Precursor Z => Molybdopterin. Precursor Z + 2 Thiocarboxy-[sulfur-carrier protein] <=> Molybdopterin + 2 Sulfur-carrier protein (R09395, EC 2.8.1.12). Catalysed by molybdopterin synthase catalytic subunit: K3557_14705.
4. Molybdopterin => Adenylated molybdopterin. ATP + Molybdopterin <=> Diphosphate + Adenylated molybdopterin (R09726, EC 2.7.7.75). Catalysed by molybdopterin adenylyltransferase: moaB (K3557_14595).
5. Adenylated molybdopterin => Molybdoenzyme molybdenum cofactor. Adenylated molybdopterin + Molybdate <=> Molybdoenzyme molybdenum cofactor + AMP + H2O (R09735, EC 2.10.1.1). Catalysed by molybdopterin molybdotransferase: K3557_08210, K3557_14505.

## Adenine ribonucleotide biosynthesis, IMP => ADP,ATP (module M00049, complete in this genome)
1. IMP => N6-(1,2-Dicarboxyethyl)-AMP. GTP + IMP + L-Aspartate <=> GDP + Orthophosphate + N6-(1,2-Dicarboxyethyl)-AMP (R01135, EC 6.3.4.4). Catalysed by adenylosuccinate synthase: K3557_04745.
2. N6-(1,2-Dicarboxyethyl)-AMP => AMP. N6-(1,2-Dicarboxyethyl)-AMP <=> Fumarate + AMP (R01083, EC 4.3.2.2). Catalysed by adenylosuccinate lyase: purB (K3557_07550).
3. AMP => ADP. ATP + AMP <=> 2 ADP (R00127, EC 2.7.4.3). Catalysed by adenylate kinase: K3557_09495, K3557_16625.
4. ADP => ATP. ATP + NDP <=> ADP + Nucleoside triphosphate (R00331, EC 2.7.4.6). Catalysed by nucleoside-diphosphate kinase: ndk.

## C1-unit interconversion, prokaryotes (module M00140, complete in this genome)
1. Tetrahydrofolate => 5,10-Methylenetetrahydrofolate. 5,10-Methylenetetrahydrofolate + Glycine + H2O <=> Tetrahydrofolate + L-Serine (R00945, EC 2.1.2.1). Catalysed by glycine hydroxymethyltransferase: K3557_10105.
2. 5,10-Methylenetetrahydrofolate <=> 5,10-Methenyltetrahydrofolate. 5,10-Methylenetetrahydrofolate + NADP+ <=> 5,10-Methenyltetrahydrofolate + NADPH (R01220, EC 1.5.1.5). Catalysed by methylenetetrahydrofolate dehydrogenase (NADP+) / methenyltetrahydrofolate cyclohydrolase: folD (K3557_03215).
3. 5,10-Methenyltetrahydrofolate <=> 10-Formyltetrahydrofolate. 5,10-Methenyltetrahydrofolate + H2O <=> 10-Formyltetrahydrofolate + H+ (R01655, EC 3.5.4.9). Catalysed by methylenetetrahydrofolate dehydrogenase (NADP+) / methenyltetrahydrofolate cyclohydrolase: folD.
4. 10-Formyltetrahydrofolate => Tetrahydrofolate. Tetrahydrofolate + Formate + ATP <=> ADP + Orthophosphate + 10-Formyltetrahydrofolate (R00943, EC 6.3.4.3). Catalysed by formate--tetrahydrofolate ligase: K3557_03205.

## Lipoic acid biosynthesis, plants and bacteria, octanoyl-ACP => dihydrolipoyl-E2/H (module M00881, complete in this genome)
1. Octanoyl-[acp] => [Lipoyl-carrier protein E2]-N6-octanoyl-L-lysine. Octanoyl-[acp] + Lipoyl-carrier protein E2 <=> [Lipoyl-carrier protein E2]-N6-octanoyl-L-lysine + Acyl-carrier protein (R12427, EC 2.3.1.181). Catalysed by lipoyl(octanoyl) transferase: lipB (K3557_03615).
2. [Lipoyl-carrier protein E2]-N6-octanoyl-L-lysine => Enzyme N6-(dihydrolipoyl)lysine. [Lipoyl-carrier protein E2]-N6-octanoyl-L-lysine + [Fe-S] cluster scaffold protein carrying a [4Fe-4S]2+ cluster + 2 S-Adenosyl-L-methionine + 2 Reduced [2Fe-2S] ferredoxin + 8 H+ <=> Enzyme N6-(dihydrolipoyl)lysine + [Fe-S] cluster scaffold protein + 2 Hydrogen sulfide + 4 Fe2+ + 2 L-Methionine + 2 5'-Deoxyadenosine + 2 Oxidized [2Fe-2S] ferredoxin (R12423, EC 2.8.1.8). Catalysed by lipoyl synthase: lipA (K3557_02405), lipA (K3557_09170).
3. From the substrate of step 1: Octanoyl-[acp] => [Glycine cleavage system H]-N6-octanoyl-L-lysine. Octanoyl-[acp] + Glycine cleavage system H <=> [Glycine cleavage system H]-N6-octanoyl-L-lysine + Acyl-carrier protein (R12428, EC 2.3.1.181). Catalysed by lipoyl(octanoyl) transferase: lipB.
4. [Glycine cleavage system H]-N6-octanoyl-L-lysine => Dihydrolipoylprotein. [Glycine cleavage system H]-N6-octanoyl-L-lysine + [Fe-S] cluster scaffold protein carrying a [4Fe-4S]2+ cluster + 2 S-Adenosyl-L-methionine + 2 Reduced [2Fe-2S] ferredoxin + 8 H+ <=> Dihydrolipoylprotein + [Fe-S] cluster scaffold protein + 2 Hydrogen sulfide + 4 Fe2+ + 2 L-Methionine + 2 5'-Deoxyadenosine + 2 Oxidized [2Fe-2S] ferredoxin (R12424, EC 2.8.1.8). Catalysed by lipoyl synthase: lipA.

## Glutathione biosynthesis, glutamate => glutathione (module M00118, complete in this genome)
1. L-Glutamate => gamma-L-Glutamyl-L-cysteine. ATP + L-Glutamate + L-Cysteine <=> ADP + Orthophosphate + gamma-L-Glutamyl-L-cysteine (R00894, EC 6.3.2.2). Catalysed by glutamate---cysteine ligase: K3557_14670.
2. gamma-L-Glutamyl-L-cysteine => Glutathione. ATP + gamma-L-Glutamyl-L-cysteine + Glycine <=> ADP + Orthophosphate + Glutathione (R00497, EC 6.3.2.3). Catalysed by glutathione synthase: gshB (K3557_00935).

## Cobalamin biosynthesis, anaerobic, uroporphyrinogen III => sirohydrochlorin => cobyrinate a,c-diamide (module M00924, partly present)
1. Uroporphyrinogen III => Precorrin 2. Reaction R03194 (cobA), as in step 1 of module M00925.
2. Precorrin 2 => Sirohydrochlorin. Precorrin 2 + NAD+ <=> Sirohydrochlorin + NADH + H+ (R03947, EC 1.3.1.76). Catalysed by uroporphyrin-III C-methyltransferase / precorrin-2 dehydrogenase / sirohydrochlorin ferrochelatase: cobA.
3. Sirohydrochlorin => Cobalt-sirohydrochlorin. Reaction R05807. No gene is listed for this step.
4. Cobalt-sirohydrochlorin => Cobalt-factor III. Cobalt-sirohydrochlorin + S-Adenosyl-L-methionine <=> Cobalt-factor III + S-Adenosyl-L-homocysteine (R05808, EC 2.1.1.151). Catalysed by precorrin-2/cobalt-factor-2 C20-methyltransferase: K3557_12750.
5. Cobalt-factor III => Cobalt-precorrin 4. S-Adenosyl-L-methionine + Cobalt-factor III + Reduced acceptor <=> S-Adenosyl-L-homocysteine + Cobalt-precorrin 4 + Acceptor (R11580, EC 2.1.1.272). Catalysed by precorrin-3B C17-methyltransferase / cobalt-factor III methyltransferase: cobJ.
6. Cobalt-precorrin 4 => Cobalt-precorrin 5A. Cobalt-precorrin 4 + S-Adenosyl-L-methionine <=> Cobalt-precorrin 5A + S-Adenosyl-L-homocysteine (R05810, EC 2.1.1.271). Catalysed by precorrin-4/cobalt-precorrin-4 C11-methyltransferase: cobM.
